Glycerophospholipid metabolism in Lysinibacillus sphaericus C3-41 (part 2 of 2)
Subsystem of AGORA 1.03 Lysinibacillus sphaericus C3-41, a genome-scale metabolic model of Lysinibacillus sphaericus C3-41. It holds 177 reactions and 31 genes.

- 1,2-Dianteisoheptadecanoyl-sn-glycerol + ATP => ADP + H+ + 1,2-dianteisoheptadecanoyl-sn-glycerol 3-phosphate (14-methyl-hexadecanoyl, anteiso-C17) in the cytosol. anteisoheptadecanoyl-Diacylglycerol kinase, encoded by g.1506.peg.3678.
- Glycerol 3-phosphate + H+ + fa1coa,Iso-C14:0 CoA Isotetradecanoyl-CoA => 1-isotetradecanoyl-sn-glycerol 3-phosphate (12-methyl-tridecanoyl, iso-C14) + CoA in the cytosol. isotetradecanoyl-glycerol-3-phosphate O-acyltransferase, encoded by g.1506.peg.591 and (g.1506.peg.2702 or g.1506.peg.4827).
- 1-isotetradecanoyl-sn-glycerol 3-phosphate (12-methyl-tridecanoyl, iso-C14) + fa1coa,Iso-C14:0 CoA Isotetradecanoyl-CoA => CoA + H+ + 1,2-diisotetradecanoyl-sn-glycerol 3-phosphate (12-methyl-tridecanoyl, iso-C14) in the cytosol. isotetradecanoyl-1-acylglycerol-3-phosphate O-acyltransferase, encoded by g.1506.peg.3065.
- CTP + H+ + 1,2-diisotetradecanoyl-sn-glycerol 3-phosphate (12-methyl-tridecanoyl, iso-C14) => CDP-1,2-diisotetradecanoylglycerol (12-methyl-tridecanoyl, iso-C14) + Diphosphate in the cytosol. isotetradecanoyl-phosphatidate cytidylyltransferase, encoded by g.1506.peg.984.
- CDP-1,2-diisotetradecanoylglycerol (12-methyl-tridecanoyl, iso-C14) + Glycerol 3-phosphate => CMP + H+ + Phosphatidylglycerophosphate (12-methyltridecanoyl, iso-C14) in the cytosol. isotetradecanoyl-CDPdiacylglycerolsn-glycerol-3-phosphate 3-phosphatidyltransferase, encoded by g.1506.peg.110.
- CDP-1,2-diisotetradecanoylglycerol (12-methyl-tridecanoyl, iso-C14) + L-serine => CMP + H+ + Phosphatidylserine (12-methyl-tridecanoyl, iso-C14) in the cytosol. isotetradecanoyl-CDPdiacylglycerol-serine O-phosphatidyltransferase, encoded by g.1506.peg.3709.
- H+ + Phosphatidylserine (12-methyl-tridecanoyl, iso-C14) => CO2 + Phosphatidylethanolamine (12-methyl-tridecanoyl, iso-C14) in the cytosol. isotetradecanoyl-phosphatidylserine decarboxylase, encoded by g.1506.peg.3534.
- Glycerol 3-phosphate + H+ + fa3coa,Iso-C15:0 CoA Isopentadecanoyl-CoA => 1-isopentadecanoyl-sn-glycerol 3-phosphate (13-methyl-tetradecanoyl, iso-C15) + CoA in the cytosol. isopentadecanoyl-glycerol-3-phosphate O-acyltransferase, encoded by (g.1506.peg.4827 or g.1506.peg.2702) and g.1506.peg.591.
- 1-isopentadecanoyl-sn-glycerol 3-phosphate (13-methyl-tetradecanoyl, iso-C15) + fa3coa,Iso-C15:0 CoA Isopentadecanoyl-CoA => CoA + H+ + 1,2-diisopentadecanoyl-sn-glycerol 3-phosphate (13-methyl-tetradecanoyl, iso-C15) in the cytosol. isopentadecanoyl-1-acylglycerol-3-phosphate O-acyltransferase, encoded by g.1506.peg.3065.
- CTP + H+ + 1,2-diisopentadecanoyl-sn-glycerol 3-phosphate (13-methyl-tetradecanoyl, iso-C15) => CDP-1,2-diisopentadecanoylglycerol (13-methyl-tetradecanoyl, iso-C15) + Diphosphate in the cytosol. isopentadecanoyl-phosphatidate cytidylyltransferase, encoded by g.1506.peg.984.
- CDP-1,2-diisopentadecanoylglycerol (13-methyl-tetradecanoyl, iso-C15) + Glycerol 3-phosphate => CMP + H+ + Phosphatidylglycerophosphate (13-methyltetradecanoyl, iso-C15) in the cytosol. isopentadecanoyl-CDPdiacylglycerolsn-glycerol-3-phosphate 3-phosphatidyltransferase, encoded by g.1506.peg.110.
- CDP-1,2-diisopentadecanoylglycerol (13-methyl-tetradecanoyl, iso-C15) + L-serine => CMP + H+ + Phosphatidylserine (13-methyl-tetradecanoyl, iso-C15) in the cytosol. isopentadecanoyl-CDPdiacylglycerol-serine O-phosphatidyltransferase, encoded by g.1506.peg.3709.
- H+ + Phosphatidylserine (13-methyl-tetradecanoyl, iso-C15) => CO2 + Phosphatidylethanolamine (13-methyl-tetradecanoyl, iso-C15) in the cytosol. isopentadecanoyl-phosphatidylserine decarboxylase, encoded by g.1506.peg.3534.
- Glycerol 3-phosphate + H+ + fa6coa,Iso-C16:0 CoA Isohexadecanoyl-CoA => 1-isohexadecanoyl-sn-glycerol 3-phosphate (14-methyl-pentadecanoyl, iso-C16) + CoA in the cytosol. isohexadecanoyl-glycerol-3-phosphate O-acyltransferase, encoded by g.1506.peg.591 and (g.1506.peg.4827 or g.1506.peg.2702).
- 1-isohexadecanoyl-sn-glycerol 3-phosphate (14-methyl-pentadecanoyl, iso-C16) + fa6coa,Iso-C16:0 CoA Isohexadecanoyl-CoA => CoA + H+ + 1,2-diisohexadecanoyl-sn-glycerol 3-phosphate (14-methyl-pentadecanoyl, iso-C16) in the cytosol. isohexadecanoyl-1-acylglycerol-3-phosphate O-acyltransferase, encoded by g.1506.peg.3065.
- CTP + H+ + 1,2-diisohexadecanoyl-sn-glycerol 3-phosphate (14-methyl-pentadecanoyl, iso-C16) => CDP-1,2-diisohexadecanoylglycerol (14-methyl-pentadecanoyl, iso-C16) + Diphosphate in the cytosol. isohexadecanoyl-phosphatidate cytidylyltransferase, encoded by g.1506.peg.984.
- CDP-1,2-diisohexadecanoylglycerol (14-methyl-pentadecanoyl, iso-C16) + Glycerol 3-phosphate => CMP + H+ + Phosphatidylglycerophosphate (14-methylpentadecanoyl, iso-C16) in the cytosol. isohexadecanoyl-CDPdiacylglycerolsn-glycerol-3-phosphate 3-phosphatidyltransferase, encoded by g.1506.peg.110.
- CDP-1,2-diisohexadecanoylglycerol (14-methyl-pentadecanoyl, iso-C16) + L-serine => CMP + H+ + Phosphatidylserine (14-methyl-pentadecanoyl, iso-C16) in the cytosol. isohexadecanoyl-CDPdiacylglycerol-serine O-phosphatidyltransferase, encoded by g.1506.peg.3709.
- H+ + Phosphatidylserine (14-methyl-pentadecanoyl, iso-C16) => CO2 + Phosphatidylethanolamine (14-methyl-pentadecanoyl, iso-C16) in the cytosol. isohexadecanoyl-phosphatidylserine decarboxylase, encoded by g.1506.peg.3534.
- Glycerol 3-phosphate + fa11coa, Iso-C17:0 CoA Isoheptadecanoyl-CoA => 1-isoheptadecanoyl-sn-glycerol 3-phosphate (15-methyl-hexadecanoyl, iso-C17) + CoA in the cytosol. isoheptadecanoyl-glycerol-3-phosphate O-acyltransferase, encoded by (g.1506.peg.4827 or g.1506.peg.2702) and g.1506.peg.591.
- 1-isoheptadecanoyl-sn-glycerol 3-phosphate (15-methyl-hexadecanoyl, iso-C17) + fa11coa, Iso-C17:0 CoA Isoheptadecanoyl-CoA => CoA + 1,2-diisoheptadecanoyl-sn-glycerol 3-phosphate (15-methyl-hexadecanoyl, iso-C17) in the cytosol. isoheptadecanoyl-1-acylglycerol-3-phosphate O-acyltransferase, encoded by g.1506.peg.3065.
- CTP + H+ + 1,2-diisoheptadecanoyl-sn-glycerol 3-phosphate (15-methyl-hexadecanoyl, iso-C17) => CDP-1,2-diisoheptadecanoylglycerol (15-methyl-hexadecanoyl, iso-C17) + Diphosphate in the cytosol. isoheptadecanoyl-phosphatidate cytidylyltransferase, encoded by g.1506.peg.984.
- CDP-1,2-diisoheptadecanoylglycerol (15-methyl-hexadecanoyl, iso-C17) + Glycerol 3-phosphate => CMP + H+ + Phosphatidylglycerophosphate (15-methyl-hexadecanoyl, iso-C17) in the cytosol. isoheptadecanoyl-CDPdiacylglycerolsn-glycerol-3-phosphate 3-phosphatidyltransferase, encoded by g.1506.peg.110.
- H2O + Phosphatidylglycerophosphate (15-methyl-hexadecanoyl, iso-C17) => Phosphatidylglycerol (15-methyl-hexadecanoyl, iso-C17) + phosphate in the cytosol. isoheptadecanoyl-Phosphatidylglycerophosphate phosphohydrolase, encoded by unknown gene.
- CDP-1,2-diisoheptadecanoylglycerol (15-methyl-hexadecanoyl, iso-C17) + L-serine => CMP + H+ + Phosphatidylserine (15-methyl-hexadecanoyl, iso-C17) in the cytosol. isoheptadecanoyl-CDPdiacylglycerol-serine O-phosphatidyltransferase, encoded by g.1506.peg.3709.
- H+ + Phosphatidylserine (15-methyl-hexadecanoyl, iso-C17) => CO2 + Phosphatidylethanolamine (15-methyl-hexadecanoyl, iso-C17) in the cytosol. isoheptadecanoyl-phosphatidylserine decarboxylase, encoded by g.1506.peg.3534.
- H2O + 1,2-diisoheptadecanoyl-sn-glycerol 3-phosphate (15-methyl-hexadecanoyl, iso-C17) => 1,2-Diisoheptadecanoyl-sn-glycerol + phosphate in the cytosol. isoheptadecanoyl-phosphatidic acid phosphatase, no gene assigned.
- 1,2-Diisoheptadecanoyl-sn-glycerol + ATP => ADP + H+ + 1,2-diisoheptadecanoyl-sn-glycerol 3-phosphate (15-methyl-hexadecanoyl, iso-C17) in the cytosol. isoheptadecanoyl-Diacylglycerol kinase, encoded by g.1506.peg.3678.
- CTP + Glycerol 3-phosphate + H+ => CDPglycerol + Diphosphate in the cytosol. glycerol-3-phosphate cytidylyltransferase (EC 2.7.7.39), encoded by unknown gene.
- Glycerol 3-phosphate + NAD+ <=> Dihydroxyacetone phosphate + H+ + NADH in the cytosol. Glycerol-3-Phosphate Dehydrogenase (NAD) (EC 1.1.1.8, 1.1.1.94), encoded by g.1506.peg.1116 or g.1506.peg.1116.
- Dihydroxyacetone phosphate + H2O => glycerone + phosphate in the cytosol. Alkaline Phosphatase (EC 3.1.3, 3.1.3.1, 3.1.3.2), encoded by g.1506.peg.4170 or g.1506.peg.4849.
- Glycerol 3-phosphate + NADP+ <=> Dihydroxyacetone phosphate + H+ + NADPH in the cytosol. glycerol-3-phosphate dehydrogenase (NADP) (EC 1.1.1.94), encoded by g.1506.peg.1116 or g.1506.peg.1116.
- Glycerol 3-phosphate + Ubiquinone-8 => Dihydroxyacetone phosphate + Ubiquinol-8 in the cytosol. glycerol-3-phosphate dehydrogenase (ubiquinone-8), encoded by g.1506.peg.823 or g.1506.peg.3813.
- Glycerol 3-phosphate + Menaquinone 8 => Dihydroxyacetone phosphate + Menaquinol 8 in the cytosol. glycerol-3-phosphate dehydrogenase (menaquinone-8), encoded by g.1506.peg.3813 or g.1506.peg.823.
- 2-Demethylmenaquinone 8 + Glycerol 3-phosphate => 2-Demethylmenaquinol 8 + Dihydroxyacetone phosphate in the cytosol. glycerol-3-phosphate dehydrogenase (demethylmenaquinone-8) (EC 1.1.99.5), encoded by g.1506.peg.3813 or g.1506.peg.823.
- FAD + Glycerol 3-phosphate => Dihydroxyacetone phosphate + FADH2 in the cytosol. glycerol 3 phosphate dehydrogenase FAD irreversible, encoded by g.1506.peg.3813 or g.1506.peg.823.
- CDP-1,2-dioctadecanoylglycerol + L-serine => CMP + H+ + phosphatidylserine (dioctadecanoyl, n-C18:0) in the cytosol. Phosphatidylserine syntase (n-C18:0) (EC 2.7.8.8), encoded by g.1506.peg.3709.
- H+ + phosphatidylserine (dioctadecanoyl, n-C18:0) => CO2 + phosphatidylethanolamine (dioctadecanoyl, n-C18:0) in the cytosol. Phosphatidylserine decarboxylase (n-C18:0) (EC 4.1.1.65), encoded by g.1506.peg.3534.
- 1,2-Diacyl-sn-glycerol (didodecanoyl, n-C12:0) + ATP => ADP + H+ + 1,2-didodecanoyl-sn-glycerol 3-phosphate in the cytosol. diacylglycerol kinase (n-C12:0), encoded by g.1506.peg.3678.
- 1,2-Diacyl-sn-glycerol (ditetradecanoyl, n-C14:0) + ATP => ADP + H+ + 1,2-ditetradecanoyl-sn-glycerol 3-phosphate in the cytosol. diacylglycerol kinase (n-C14:0), encoded by g.1506.peg.3678.
- 1,2-Diacyl-sn-glycerol (ditetradec-7-enoyl, n-C14:1) + ATP => ADP + H+ + 1,2-ditetradec-7-enoyl-sn-glycerol 3-phosphate in the cytosol. diacylglycerol kinase (n-C14:1), encoded by g.1506.peg.3678.
- 1,2-Diacyl-sn-glycerol (dihexadecanoyl, n-C16:0) + ATP => ADP + H+ + 1,2-dihexadecanoyl-sn-glycerol 3-phosphate in the cytosol. diacylglycerol kinase (n-C16:0) (EC 2.7.1.107), encoded by g.1506.peg.3678.
- 1,2-Diacyl-sn-glycerol (dihexadec-9-enoyl, n-C16:1) + ATP => ADP + H+ + 1,2-dihexadec-9-enoyl-sn-glycerol 3-phosphate in the cytosol. diacylglycerol kinase (n-C16:1), encoded by g.1506.peg.3678.
- 1,2-Diacyl-sn-glycerol (dioctadecanoyl, n-C18:0) + ATP => ADP + H+ + 1,2-dioctadecanoyl-sn-glycerol 3-phosphate in the cytosol. diacylglycerol kinase (n-C18:0), encoded by g.1506.peg.3678.
- 1,2-Diacyl-sn-glycerol (dioctadec-11-enoyl, n-C18:1) + ATP => ADP + H+ + 1,2-dioctadec-11-enoyl-sn-glycerol 3-phosphate in the cytosol. diacylglycerol kinase (n-C18:1), encoded by g.1506.peg.3678.
- sn-Glycero-3-phosphocholine + H2O => Choline + Glycerol 3-phosphate + H+ in the cytosol. Glycerophosphodiester Phosphodiesterase (Glycerophosphocholine) (EC 3.1.4.2, 3.1.4.46), encoded by g.1506.peg.709 or g.1506.peg.2394 or g.1506.peg.2023 or g.1506.peg.4127 or g.1506.peg.1896.
- 1,2-Dianteisopentadecanoyl-sn-glycerol + ATP => ADP + H+ + 1,2-dianteisopentadecanoyl-sn-glycerol 3-phosphate (12-methyl-tetradecanoyl, anteiso-C15) in the cytosol. anteisopentadecanoyl-Diacylglycerol kinase, encoded by g.1506.peg.3678.
- 1,2-Diisohexadecanoyl-sn-glycerol + ATP => ADP + H+ + 1,2-diisohexadecanoyl-sn-glycerol 3-phosphate (14-methyl-pentadecanoyl, iso-C16) in the cytosol. isohexadecanoyl-Diacylglycerol kinase, encoded by g.1506.peg.3678.
- 1,2-Diisopentadecanoyl-sn-glycerol + ATP => ADP + H+ + 1,2-diisopentadecanoyl-sn-glycerol 3-phosphate (13-methyl-tetradecanoyl, iso-C15) in the cytosol. isopentadecanoyl-Diacylglycerol kinase, encoded by g.1506.peg.3678.
- 1,2-Diisotetradecanoyl-sn-glycerol + ATP => ADP + H+ + 1,2-diisotetradecanoyl-sn-glycerol 3-phosphate (12-methyl-tridecanoyl, iso-C14) in the cytosol. isotetradecanoyl-Diacylglycerol kinase, encoded by g.1506.peg.3678.
- 1-Acyl-sn-glycero-3-phosphoethanolamine (n-C12:0) + H2O => laurate + sn-Glycero-3-phosphoethanolamine + H+ in the cytosol. Lysophospholipase L1 (2-acylglycerophosphoethanolamine, n-C12:0), encoded by g.1506.peg.3767 or g.1506.peg.947.
- sn-Glycero-3-phosphoethanolamine + H2O => Ethanolamine + Glycerol 3-phosphate + H+ in the cytosol. Glycerophosphodiester phosphodiesterase (Glycerophosphoethanolamine) (EC 3.1.4.2, 3.1.4.46), encoded by g.1506.peg.709 or g.1506.peg.2023 or g.1506.peg.2394 or g.1506.peg.4127 or g.1506.peg.1896.
- 1-Acyl-sn-glycero-3-phosphoethanolamine (n-C14:0) + H2O => sn-Glycero-3-phosphoethanolamine + H+ + tetradecanoate (n-C14:0) in the cytosol. Lysophospholipase L1 (2-acylglycerophosphoethanolamine, n-C14:0), encoded by g.1506.peg.947 or g.1506.peg.3767.
- 1-Acyl-sn-glycero-3-phosphoethanolamine (n-C14:1) + H2O => sn-Glycero-3-phosphoethanolamine + H+ + tetradecenoate (n-C14:1) in the cytosol. Lysophospholipase L1 (2-acylglycerophosphoethanolamine, n-C14:1), encoded by g.1506.peg.947 or g.1506.peg.3767.
- 1-Acyl-sn-glycero-3-phosphoethanolamine (n-C16:0) + H2O => sn-Glycero-3-phosphoethanolamine + H+ + Hexadecanoate (n-C16:0) in the cytosol. Lysophospholipase L1 (2-acylglycerophosphoethanolamine, n-C16:0), encoded by g.1506.peg.947 or g.1506.peg.3767.
- 1-Acyl-sn-glycero-3-phosphoethanolamine (n-C16:1) + H2O => sn-Glycero-3-phosphoethanolamine + H+ + Hexadecenoate (n-C16:1) in the cytosol. Lysophospholipase L1 (2-acylglycerophosphoethanolamine, n-C16:1), encoded by g.1506.peg.947 or g.1506.peg.3767.
- 1-Acyl-sn-glycero-3-phosphoethanolamine (n-C18:0) + H2O => sn-Glycero-3-phosphoethanolamine + H+ + octadecanoate (n-C18:0) in the cytosol. Lysophospholipase L1 (2-acylglycerophosphoethanolamine, n-C18:0), encoded by g.1506.peg.3767 or g.1506.peg.947.
- 1-Acyl-sn-glycero-3-phosphoethanolamine (n-C18:1) + H2O => sn-Glycero-3-phosphoethanolamine + H+ + octadecenoate (n-C18:1) in the cytosol. Lysophospholipase L1 (2-acylglycerophosphoethanolamine, n-C18:1), encoded by g.1506.peg.947 or g.1506.peg.3767.
- 1-Acyl-sn-glycero-3-phosphoglycerol (n-C12:0) + H2O => laurate + Glycerophosphoglycerol + H+ in the cytosol. Lysophospholipase L1 (2-acylglycerophosphoglycerol, n-C12:0), encoded by g.1506.peg.947 or g.1506.peg.3767.
- Glycerophosphoglycerol + H2O => Glycerol 3-phosphate + Glycerol + H+ in the cytosol. Glycerophosphodiester phosphodiesterase (Glycerophosphoglycerol) (EC 3.1.4.46), encoded by g.1506.peg.4127 or g.1506.peg.1896 or g.1506.peg.709 or g.1506.peg.2394 or g.1506.peg.2023.
- 1-Acyl-sn-glycero-3-phosphoglycerol (n-C14:0) + H2O => Glycerophosphoglycerol + H+ + tetradecanoate (n-C14:0) in the cytosol. Lysophospholipase L1 (2-acylglycerophosphoglycerol, n-C14:0), encoded by g.1506.peg.947 or g.1506.peg.3767.
- 1-Acyl-sn-glycero-3-phosphoglycerol (n-C14:1) + H2O => Glycerophosphoglycerol + H+ + tetradecenoate (n-C14:1) in the cytosol. Lysophospholipase L1 (2-acylglycerophosphoglycerol, n-C14:1), encoded by g.1506.peg.947 or g.1506.peg.3767.
- 1-Acyl-sn-glycero-3-phosphoglycerol (n-C16:0) + H2O => Glycerophosphoglycerol + H+ + Hexadecanoate (n-C16:0) in the cytosol. Lysophospholipase L1 (2-acylglycerophosphoglycerol, n-C16:0), encoded by g.1506.peg.3767 or g.1506.peg.947.
- 1-Acyl-sn-glycero-3-phosphoglycerol (n-C16:1) + H2O => Glycerophosphoglycerol + H+ + Hexadecenoate (n-C16:1) in the cytosol. Lysophospholipase L1 (2-acylglycerophosphoglycerol, n-C16:1), encoded by g.1506.peg.947 or g.1506.peg.3767.
- 1-Acyl-sn-glycero-3-phosphoglycerol (n-C18:0) + H2O => Glycerophosphoglycerol + H+ + octadecanoate (n-C18:0) in the cytosol. Lysophospholipase L1 (2-acylglycerophosphoglycerol, n-C18:0), encoded by g.1506.peg.3767 or g.1506.peg.947.
- 1-Acyl-sn-glycero-3-phosphoglycerol (n-C18:1) + H2O => Glycerophosphoglycerol + H+ + octadecenoate (n-C18:1) in the cytosol. Lysophospholipase L1 (2-acylglycerophosphoglycerol, n-C18:1), encoded by g.1506.peg.3767 or g.1506.peg.947.
- 2-dodecanoyl-sn-glycerol 3-phosphate + H2O => laurate + Glycerol 3-phosphate + 2 H+ in the cytosol. Lysophospholipase L2 (2-acylglycerophosphotidate, n-C12:0) (EC 3.1.1.5), encoded by g.1506.peg.947 or g.1506.peg.3767.
- 2-tetradecanoyl-sn-glycerol 3-phosphate + H2O => Glycerol 3-phosphate + 2 H+ + tetradecanoate (n-C14:0) in the cytosol. Lysophospholipase L2 (2-acylglycerophosphotidate, n-C14:0) (EC 3.1.1.5), encoded by g.1506.peg.947 or g.1506.peg.3767.
- 2-tetradec-7-enoyl-sn-glycerol 3-phosphate + H2O => Glycerol 3-phosphate + 2 H+ + tetradecenoate (n-C14:1) in the cytosol. Lysophospholipase L2 (2-acylglycerophosphotidate, n-C14:1) (EC 3.1.1.5), encoded by g.1506.peg.947 or g.1506.peg.3767.
- 2-hexadecanoyl-sn-glycerol 3-phosphate + H2O => Glycerol 3-phosphate + 2 H+ + Hexadecanoate (n-C16:0) in the cytosol. Lysophospholipase L2 (2-acylglycerophosphotidate, n-C16:0) (EC 3.1.1.5), encoded by g.1506.peg.947 or g.1506.peg.3767.
- 2-hexadec-9-enoyl-sn-glycerol 3-phosphate + H2O => Glycerol 3-phosphate + 2 H+ + Hexadecenoate (n-C16:1) in the cytosol. Lysophospholipase L2 (2-acylglycerophosphotidate, n-C16:1), encoded by g.1506.peg.947 or g.1506.peg.3767.
- 2-octadecanoyl-sn-glycerol 3-phosphate + H2O => Glycerol 3-phosphate + 2 H+ + octadecanoate (n-C18:0) in the cytosol. Lysophospholipase L2 (2-acylglycerophosphotidate, n-C18:0) (EC 3.1.1.5), encoded by g.1506.peg.947 or g.1506.peg.3767.
- 2-octadec-11-enoyl-sn-glycerol 3-phosphate + H2O => Glycerol 3-phosphate + 2 H+ + octadecenoate (n-C18:1) in the cytosol. Lysophospholipase L2 (2-acylglycerophosphotidate, n-C18:1), encoded by g.1506.peg.947 or g.1506.peg.3767.
- 2-Acyl-sn-glycero-3-phosphoethanolamine (n-C12:0) + H2O => laurate + sn-Glycero-3-phosphoethanolamine + H+ in the cytosol. Lysophospholipase L2 (2-acylglycerophosphoethanolamine, n-C12:0), encoded by g.1506.peg.3767 or g.1506.peg.947.
- 2-Acyl-sn-glycero-3-phosphoethanolamine (n-C14:0) + H2O => sn-Glycero-3-phosphoethanolamine + H+ + tetradecanoate (n-C14:0) in the cytosol. Lysophospholipase L2 (2-acylglycerophosphoethanolamine, n-C14:0), encoded by g.1506.peg.947 or g.1506.peg.3767.
- 2-Acyl-sn-glycero-3-phosphoethanolamine (n-C14:1) + H2O => sn-Glycero-3-phosphoethanolamine + H+ + tetradecenoate (n-C14:1) in the cytosol. Lysophospholipase L2 (2-acylglycerophosphoethanolamine, n-C14:1), encoded by g.1506.peg.3767 or g.1506.peg.947.
- 2-Acyl-sn-glycero-3-phosphoethanolamine (n-C16:0) + H2O => sn-Glycero-3-phosphoethanolamine + H+ + Hexadecanoate (n-C16:0) in the cytosol. Lysophospholipase L2 (2-acylglycerophosphoethanolamine, n-C16:0) (EC 3.1.1.5), encoded by g.1506.peg.947 or g.1506.peg.3767.
- 2-Acyl-sn-glycero-3-phosphoethanolamine (n-C16:1) + H2O => sn-Glycero-3-phosphoethanolamine + H+ + Hexadecenoate (n-C16:1) in the cytosol. Lysophospholipase L2 (2-acylglycerophosphoethanolamine, n-C16:1), encoded by g.1506.peg.947 or g.1506.peg.3767.
- 2-Acyl-sn-glycero-3-phosphoethanolamine (n-C18:0) + H2O => sn-Glycero-3-phosphoethanolamine + H+ + octadecanoate (n-C18:0) in the cytosol. Lysophospholipase L2 (2-acylglycerophosphoethanolamine, n-C18:0) (EC 3.1.1.5), encoded by g.1506.peg.947 or g.1506.peg.3767.
- 2-Acyl-sn-glycero-3-phosphoethanolamine (n-C18:1) + H2O => sn-Glycero-3-phosphoethanolamine + H+ + octadecenoate (n-C18:1) in the cytosol. Lysophospholipase L2 (2-acylglycerophosphoethanolamine, n-C18:1), encoded by g.1506.peg.3767 or g.1506.peg.947.
- 2-Acyl-sn-glycero-3-phosphoglycerol (n-C12:0) + H2O => laurate + Glycerophosphoglycerol + H+ in the cytosol. Lysophospholipase L2 (2-acylglycerophosphoglycerol, n-C12:0), encoded by g.1506.peg.3767 or g.1506.peg.947.
- 2-Acyl-sn-glycero-3-phosphoglycerol (n-C14:0) + H2O => Glycerophosphoglycerol + H+ + tetradecanoate (n-C14:0) in the cytosol. Lysophospholipase L2 (2-acylglycerophosphoglycerol, n-C14:0), encoded by g.1506.peg.3767 or g.1506.peg.947.
- 2-Acyl-sn-glycero-3-phosphoglycerol (n-C14:1) + H2O => Glycerophosphoglycerol + H+ + tetradecenoate (n-C14:1) in the cytosol. Lysophospholipase L2 (2-acylglycerophosphoglycerol, n-C14:1), encoded by g.1506.peg.3767 or g.1506.peg.947.
- 2-Acyl-sn-glycero-3-phosphoglycerol (n-C16:0) + H2O => Glycerophosphoglycerol + H+ + Hexadecanoate (n-C16:0) in the cytosol. Lysophospholipase L2 (2-acylglycerophosphoglycerol, n-C16:0), encoded by g.1506.peg.3767 or g.1506.peg.947.
- 2-Acyl-sn-glycero-3-phosphoglycerol (n-C16:1) + H2O => Glycerophosphoglycerol + H+ + Hexadecenoate (n-C16:1) in the cytosol. Lysophospholipase L2 (2-acylglycerophosphoglycerol, n-C16:1), encoded by g.1506.peg.3767 or g.1506.peg.947.
- 2-Acyl-sn-glycero-3-phosphoglycerol (n-C18:0) + H2O => Glycerophosphoglycerol + H+ + octadecanoate (n-C18:0) in the cytosol. Lysophospholipase L2 (2-acylglycerophosphoglycerol, n-C18:0), encoded by g.1506.peg.947 or g.1506.peg.3767.
- 2-Acyl-sn-glycero-3-phosphoglycerol (n-C18:1) + H2O => Glycerophosphoglycerol + H+ + octadecenoate (n-C18:1) in the cytosol. Lysophospholipase L2 (2-acylglycerophosphoglycerol, n-C18:1), encoded by g.1506.peg.947 or g.1506.peg.3767.
- CTP + O-phosphonatoethanaminium(1-) + H+ => CDP-ethanolamine(1-) + Diphosphate in the cytosol. Phosphoethanolamine Cytidyltransferase (EC 2.7.7.14), encoded by g.1506.peg.4000 or g.1506.peg.3852.